One subsystem of community_model_Steady_com (Aruldoss-Immanuel/Community_model), a genome-scale metabolic model of Lactiplantibacillus plantarum WCFS1: 277 reactions and 9 genes (part 2 of 2).
The model file names no subsystems; reactions are grouped by the subsystem or pathway that their identifiers have in BiGG, VMH, KEGG or MetaCyc, so a group may be only a fragment of its pathway.

reaction | equation | compartment | EC | gene rule | PMID
D-methionine transport via diffusion (extracellular to periplasm) | D-Methionine [extracellular space] <=> D-Methionine [periplasm] | several | - | b0241 or b0929 or b1377 or b2215 | -
L-methionine transport via diffusion (extracellular to periplasm) | L-Methionine [extracellular space] <=> L-Methionine [periplasm] | several | - | b0241 or b0929 or b1377 or b2215 | -
Mannitol transport via diffusion (extracellular to periplasm) | D-Mannitol [extracellular space] <=> D-Mannitol [periplasm] | several | - | b1377 or b2215 or b0241 or b0929 | -
Glucose 6-phosphate transport via diffusion (extracellular to periplasm) | D-Glucose 6-phosphate [extracellular space] <=> D-Glucose 6-phosphate [periplasm] | several | - | b0241 or b0929 or b1377 or b2215 | -
Sodium transport via diffusion (extracellular to periplasm) | Sodium [extracellular space] <=> Sodium [periplasm] | several | - | b0241 or b0929 or b1377 or b2215 | -
Molybdate transport via diffusion (extracellular to periplasm) | Molybdate [extracellular space] <=> Molybdate [periplasm] | several | - | b0241 or b0929 or b1377 or b2215 | -
Nickel transport via diffusion (extracellular to periplasm) | nickel [extracellular space] <=> Nickel [periplasm] | several | - | b0241 or b0929 or b1377 or b2215 | -
Nicotinic acid transport via diffusion (extracellular to periplasm) | Nicotinate [extracellular space] <=> Nicotinate [periplasm] | several | - | b0241 or b0929 or b1377 or b2215 | -
Ammonia transport via diffusion (extracellular to periplasm) | Ammonium [extracellular space] <=> Ammonium [periplasm] | several | - | b1377 or b2215 or b0241 or b0929 | -
Hydrogen peroxide transport via diffusion (external) | h2o2 [extracellular space] <=> Hydrogen peroxide [periplasm] | several | - | b0241 or b0929 or b1377 or b2215 | -
Adenine transport via diffusion (extracellular to periplasm) | Adenine [extracellular space] <=> Adenine [periplasm] | several | - | b0241 or b0929 or b1377 or b2215 | -
Arsenite transport via diffusion (extracellular to periplasm) | Arsenite [extracellular space] <=> Arsenite [periplasm] | several | - | b0241 or b0929 or b1377 or b2215 | -
Agmatine transport via diffusion (extracellular to periplasm) | Agmatine [extracellular space] <=> Agmatine [periplasm] | several | - | b0241 or b0929 or b1377 or b2215 | -
L-alanine transport via diffusion (extracellular to periplasm) | L-Alanine [extracellular space] <=> L-Alanine [periplasm] | several | - | b0241 or b1377 or b2215 or b0929 | -
Beta-alanine transport via diffusion (extracellular to periplasm) | Beta-Alanine [extracellular space] <=> Beta-Alanine [periplasm] | several | - | b0241 or b0929 or b1377 or b2215 | -
D-Alanine transport via diffusion (extracellular to periplasm) | D-Alanine [extracellular space] <=> D-Alanine [periplasm] | several | - | b0241 or b0929 or b1377 or b2215 | -
2-O-alpha-mannosyl-D-glycerate transport via diffusion (extracellular to periplasm) | 2(alpha-D-Mannosyl)-D-glycerate [extracellular space] <=> 2(alpha-D-Mannosyl)-D-glycerate [periplasm] | several | - | b0241 or b0929 or b1377 or b2215 | -
AMP transport via diffusion (extracellular to periplasm) | AMP [extracellular space] <=> AMP [periplasm] | several | - | b2215 or b0241 or b0929 or b1377 | -
D-fructuronate transport via diffusion (extracellular) | D-Fructuronate [extracellular space] <=> D-Fructuronate [periplasm] | several | - | b0241 or b0929 or b1377 or b2215 | -
L-arabinose transport via diffusion (extracellular to periplasm) | L-Arabinose [extracellular space] <=> L-Arabinose [periplasm] | several | - | b0241 or b0929 or b1377 or b2215 | -
L-arginine transport via diffusion (extracellular to periplasm) | L-Arginine [extracellular space] <=> L-Arginine [periplasm] | several | - | b0241 or b0929 or b1377 or b2215 | -
L-ascorbate transport via diffusion (extracellular to periplasm) | L-Ascorbate [extracellular space] <=> L-Ascorbate [periplasm] | several | - | b0241 or b0929 or b1377 or b2215 | -
D-glycerate transport via diffusion (extracellular to periplasm) | (R)-Glycerate [extracellular space] <=> (R)-Glycerate [periplasm] | several | - | b0241 or b0929 or b1377 or b2215 | -
Butyrate transport via diffusion (extracellular to periplasm) | Butyrate (n-C4:0) [extracellular space] <=> Butyrate (n-C4:0) [periplasm] | several | - | b0241 or b0929 or b1377 or b2215 | -
Choline transport via diffusion (extracellular to periplasm) | Choline [extracellular space] <=> Choline [periplasm] | several | - | b0241 or b0929 or b1377 or b2215 | -
S-methyl-L-methionine transport via diffusion (extracellular to periplasm) | S-Methyl-L-methionine [extracellular space] <=> S-Methyl-L-methionine [periplasm] | several | - | b0241 or b0929 or b1377 or b2215 | -
Iron (III) transport via diffusion (extracellular to periplasm) | fe3 [extracellular space] <=> Iron (Fe3+) [periplasm] | several | - | b0241 or b0929 or b1377 or b2215 | -
Magnesium (Mg+2) transport via diffusion (extracellular to periplasm) | mg2 [extracellular space] <=> Magnesium [periplasm] | several | - | b0241 or b0929 or b1377 or b2215 | -
Zinc (Zn+2) transport via diffusion (extracellular to periplasm) | Zinc [extracellular space] <=> Zinc [periplasm] | several | - | b0241 or b0929 or b1377 or b2215 | -
Cadmium (Cd+2) transport via diffusion (extracellular to periplasm) | Cadmium [extracellular space] <=> Cadmium [periplasm] | several | - | b0241 or b0929 or b1377 or b2215 | -
CO2 transport via diffusion (extracellular to periplasm) | CO2 [extracellular space] <=> CO2 [periplasm] | several | - | b0241 or b0929 or b1377 or b2215 | -
L-carnitine transport via diffusion (extracellular to periplasm) | L-Carnitine [extracellular space] <=> L-Carnitine [periplasm] | several | - | b0241 or b0929 or b1377 or b2215 | -
Cobalt (Co+2) transport via diffusion (extracellular to periplasm) | Co2+ [extracellular space] <=> Co2+ [periplasm] | several | - | b0241 or b0929 or b1377 or b2215 | -
Deoxyinosine transport via diffusion (extracellular to periplasm) | Deoxyinosine [extracellular space] <=> Deoxyinosine [periplasm] | several | - | b0241 or b0929 or b1377 or b2215 | -
DIMP transport via diffusion (extracellular to periplasm) | DIMP C10H12N4O7P [extracellular space] <=> DIMP C10H12N4O7P [periplasm] | several | - | b0241 or b0929 or b1377 or b2215 | -
Dimethyl sulfide transport via diffusion (extracellular to periplasm) | Dimethyl sulfide [extracellular space] <=> Dimethyl sulfide [periplasm] | several | - | b0241 or b0929 or b1377 or b2215 | -
Cytosine transport via diffusion (extracellular to periplasm) | Cytosine [extracellular space] <=> Cytosine [periplasm] | several | - | b0241 or b0929 or b1377 or b2215 | -
Cyanate transport via diffusion (extracellular to periplasm) | Cyanate [extracellular space] <=> Cyanate [periplasm] | several | - | b2215 or b0241 or b0929 or b1377 | -
Mercury (Hg+2) transport via diffusion (extracellular to periplasm) | Hg2+ [extracellular space] <=> Mercury charged 2 [periplasm] | several | - | b0241 or b0929 or b1377 or b2215 | -
Xanthosine transport via diffusion (extracellular to periplasm) | Xanthosine [extracellular space] <=> Xanthosine [periplasm] | several | - | b0241 or b0929 or b1377 or b2215 | -
L-cysteine transport via diffusion (extracellular to periplasm) | L-Cysteine [extracellular space] <=> L-Cysteine [periplasm] | several | - | b0241 or b0929 or b1377 or b2215 | -
Cytidine transport via diffusion (extracellular to periplasm) | Cytidine [extracellular space] <=> Cytidine [periplasm] | several | - | b0241 or b0929 or b1377 or b2215 | -
LalaDgluMdapDala (pentapeptide) transport via diffusion (extracellular to periplasm) | L-alanine-D-glutamate-meso-2,6-diaminoheptanedioate-D-alanine [extracellular space] <=> L-alanine-D-glutamate-meso-2,6-diaminoheptanedioate-D-alanine [periplasm] | several | - | b0241 or b0929 or b1377 or b2215 | -
Dihydroxyacetone transport via diffusion (extracellular to periplasm) | Dihydroxyacetone [extracellular space] <=> Dihydroxyacetone [periplasm] | several | - | b0241 or b0929 or b1377 or b2215 | -
Ethanol transport via diffusion (extracellular to periplasm) | Ethanol [extracellular space] <=> Ethanol [periplasm] | several | - | b0241 or b0929 or b1377 or b2215 | -
Decanoate transport via diffusion (extracellular to periplasm) | Decanoate (n-C10:0) [extracellular space] <=> Decanoate (n-C10:0) [periplasm] | several | - | b0241 or b0929 or b1377 or b2215 | -
Acetoacetate transport via diffusion (extracellular to periplasm) | Acetoacetate [extracellular space] <=> Acetoacetate [periplasm] | several | - | b0241 or b0929 or b1377 or b2215 | -
Deoxyguanosine transport via diffusion (extracellular to periplasm) | Deoxyguanosine [extracellular space] <=> Deoxyguanosine [periplasm] | several | - | b0241 or b0929 or b1377 or b2215 | -
H2s transport via diffusion (extracellular to periplasm) | Hydrogen sulfide [extracellular space] <=> Hydrogen sulfide [periplasm] | several | - | b1377 or b2215 or b0241 or b0929 | -
Tyramine transport via diffusion (extracellular to periplasm) | Tyramine [extracellular space] <=> Tyramine [periplasm] | several | - | b0241 or b0929 or b1377 or b2215 | -
CMP transport via diffusion (extracellular to periplasm) | CMP [extracellular space] <=> CMP [periplasm] | several | - | b0241 or b0929 or b1377 or b2215 | -
DUMP transport via diffusion (extracellular to periplasm) | DUMP [extracellular space] <=> DUMP [periplasm] | several | - | b0241 or b0929 or b1377 or b2215 | -
XMP transport via diffusion (extracellular to periplasm) | Xanthosine 5'-phosphate [extracellular space] <=> Xanthosine 5'-phosphate [periplasm] | several | - | b0241 or b0929 or b1377 or b2215 | -
LalaDgluMdap (tripeptide) transport via diffusion (extracellular to periplasm) | L-alanine-D-glutamate-meso-2,6-diaminoheptanedioate [extracellular space] <=> L-alanine-D-glutamate-meso-2,6-diaminoheptanedioate [periplasm] | several | - | b0241 or b0929 or b1377 or b2215 | -
GlcNAc-anhMurNAc transport via diffusion (extracellular to periplasm) | N-Acetyl-D-glucosamine(anhydrous)N-Acetylmuramic acid [extracellular space] <=> N-Acetyl-D-glucosamine(anhydrous)N-Acetylmuramic acid [periplasm] | several | - | b0241 or b0929 or b1377 or b2215 | -
Formaldehyde transport via diffusion (extracellular to periplasm) | Formaldehyde [extracellular space] <=> Formaldehyde [periplasm] | several | - | b0241 or b0929 or b1377 or b2215 | -
Copper (Cu+2) transport via diffusion (extracellular to periplasm) | Cu2+ [extracellular space] <=> Copper [periplasm] | several | - | b1377 or b2215 or b0241 or b0929 | -
Chloride (Cl-1) transport via diffusion (extracellular to periplasm) | Chloride [extracellular space] <=> Chloride [periplasm] | several | - | b0241 or b0929 or b1377 or b2215 | -
D-cysteine transport via diffusion (extracellular to periplasm) | D-Cysteine [extracellular space] <=> D-Cysteine [periplasm] | several | - | b0241 or b0929 or b1377 or b2215 | -
GMP transport via diffusion (extracellular to periplasm) | GMP [extracellular space] <=> GMP [periplasm] | several | - | b2215 or b0241 or b0929 or b1377 | -
IMP transport via diffusion (extracellular to periplasm) | IMP [extracellular space] <=> IMP [periplasm] | several | - | b0241 or b0929 or b1377 or b2215 | -
Glycero-3-phospho-1-inositol transport via diffusion (extracellular to periplasm) | Sn-Glycero-3-phospho-1-inositol [extracellular space] <=> Sn-Glycero-3-phospho-1-inositol [periplasm] | several | - | b0241 or b0929 or b1377 or b2215 | -
Glycerophoglycerol transport via diffusion (extracellular to periplasm) | Glycerophosphoglycerol [extracellular space] <=> Glycerophosphoglycerol [periplasm] | several | - | b0241 or b0929 or b1377 or b2215 | -
Glycero-3-phosphoethanolamine transport via diffusion (extracellular to periplasm) | Sn-Glycero-3-phosphoethanolamine [extracellular space] <=> Sn-Glycero-3-phosphoethanolamine [periplasm] | several | - | b0929 or b1377 or b2215 or b0241 | -
Glycero-3-phosphocholine transport via diffusion (extracellular to periplasm) | Sn-Glycero-3-phosphocholine [extracellular space] <=> Sn-Glycero-3-phosphocholine [periplasm] | several | - | b0241 or b0929 or b1377 or b2215 | -
UMP transport via diffusion (extracellular to periplasm) | UMP [extracellular space] <=> UMP [periplasm] | several | - | b0929 or b1377 or b2215 or b0241 | -
D-glucose 1-phosphate transport via diffusion | D-Glucose 1-phosphate [extracellular space] <=> D-Glucose 1-phosphate [periplasm] | several | - | b0241 or b0929 or b1377 or b2215 | -
Shikimate transport via diffusion (extracellular to periplasm) | Shikimate [extracellular space] <=> Shikimate [periplasm] | several | - | b0241 or b0929 or b1377 or b2215 | -
Manganese (Mn+2) transport via diffusion (extracellular to periplasm) | Mn2+ [extracellular space] <=> Manganese [periplasm] | several | - | b0241 or b0929 or b1377 or b2215 | -
D-galactose 1-phosphate transport via diffusion (extracellular to periplasm) | Alpha-D-Galactose 1-phosphate [extracellular space] <=> Alpha-D-Galactose 1-phosphate [periplasm] | several | - | b0241 or b0929 or b1377 or b2215 | -
Superoxide anion transport via diffusion (extracellular to periplasm) | Superoxide anion [extracellular space] <=> Superoxide anion [periplasm] | several | - | b1377 or b2215 or b0241 or b0929 | -
L-homoserine transport via diffusion (extracellular to periplasm) | L-Homoserine [extracellular space] <=> L-Homoserine [periplasm] | several | - | b0241 or b0929 or b1377 or b2215 | -
SO2 transport via diffusion (extracellular to periplasm) | Sulfur dioxide [extracellular space] <=> Sulfur dioxide [periplasm] | several | - | b0241 or b0929 or b1377 or b2215 | -
DAMP transport via diffusion (extracellular to periplasm) | DAMP [extracellular space] <=> DAMP [periplasm] | several | - | b0241 or b0929 or b1377 or b2215 | -
DCMP transport via diffusion (extracellular to periplasm) | DCMP [extracellular space] <=> DCMP [periplasm] | several | - | b0241 or b0929 or b1377 or b2215 | -
DGMP transport via diffusion (extracellular to periplasm) | DGMP [extracellular space] <=> DGMP [periplasm] | several | - | b0241 or b0929 or b1377 or b2215 | -
DTMP transport via diffusion (extracellular to periplasm) | DTMP [extracellular space] <=> DTMP [periplasm] | several | - | b0241 or b0929 or b1377 or b2215 | -
O-Acetyl-L-serine transport via diffusion (extracellular to periplasm) | O-Acetyl-L-serine [extracellular space] <=> O-Acetyl-L-serine [periplasm] | several | - | b1377 or b2215 or b0241 or b0929 | -
D-alanyl-D-alanine (DalaDala) transport via diffusion (extracellular to periplasm) | D-Alanyl-D-alanine [extracellular space] <=> D-Alanyl-D-alanine [periplasm] | several | - | b0241 or b0929 or b1377 or b2215 | -
Malate transport via diffusion (extracellular to periplasm) | L-Malate [extracellular space] <=> L-Malate [periplasm] | several | - | b0241 or b0929 or b1377 or b2215 | -
Nitrate transport via diffusion (extracellular to periplasm) | Nitrate [extracellular space] <=> Nitrate [periplasm] | several | - | b1377 or b0241 or b0929 or b2215 | -
Ribose transport via diffusion (extracellular to periplasm) | D-Ribose [extracellular space] <=> D-Ribose [periplasm] | several | - | b0241 or b0929 or b1377 or b2215 | -
Thiamine transport via diffusion (extracellular to periplasm) | Thiamin [extracellular space] <=> Thiamin [periplasm] | several | - | b0241 or b0929 or b1377 or b2215 | -
L-xylulose transport via diffusion (extracellular to periplasm) | L-Xylulose [extracellular space] <=> L-Xylulose [periplasm] | several | - | b0241 or b0929 or b1377 or b2215 | -
Allose transport via diffusion (extracellular to periplasm) | D-Allose [extracellular space] <=> D-Allose [periplasm] | several | - | b0929 or b0241 or b1377 or b2215 | -
Dihydroxyphenylacetaldehyde transport via diffusion (extracellular to periplasm) | 3,4-Dihydroxyphenylacetaldehyde [extracellular space] <=> 3,4-Dihydroxyphenylacetaldehyde [periplasm] | several | - | b0241 or b0929 or b1377 or b2215 | -
L-proline transport via diffusion (extracellular to periplasm) | L-Proline [extracellular space] <=> L-Proline [periplasm] | several | - | b1377 or b2215 or b0241 or b0929 | -
2,3-diaminopropionate transport via diffusion | 2,3-diaminopropionate [extracellular space] <=> 2,3-diaminopropionate [periplasm] | several | - | b0241 or b0929 or b1377 or b2215 | -
Guanosine transport via diffusion (extracellular to periplasm) | Guanosine [extracellular space] <=> Guanosine [periplasm] | several | - | b0241 or b0929 or b1377 or b2215 | -
D-sorbitol transport via diffusion (extracellular to periplasm) | D-Sorbitol [extracellular space] <=> D-Sorbitol [periplasm] | several | - | b0241 or b0929 or b1377 or b2215 | -
Formate transport via diffusion (extracellular to periplasm) | Formate [extracellular space] <=> Formate [periplasm] | several | - | b0241 or b0929 or b1377 or b2215 | -
Alpha-ketoglutarate transport via diffusion (extracellular to periplasm) | akg [extracellular space] <=> 2-Oxoglutarate [periplasm] | several | - | b0241 or b0929 or b1377 or b2215 | -
Allantoin transport via diffusion (extracellular to periplasm) | Allantoin [extracellular space] <=> Allantoin [periplasm] | several | - | b0241 or b0929 or b1377 or b2215 | -
L-asparagine transport via diffusion (extracellular to periplasm) | L-Asparagine [extracellular space] <=> L-Asparagine [periplasm] | several | - | b0241 or b0929 or b1377 or b2215 | -
Propanal transport via diffusion (extracellular to periplasm) | Propanal [extracellular space] <=> Propanal [periplasm] | several | - | b0241 or b0929 or b1377 or b2215 | -
Calcium (Ca+2) transport via diffusion (extracellular to periplasm) | Calcium [extracellular space] <=> Calcium [periplasm] | several | 3.6.3.8 | b0241 or b0929 or b1377 or b2215 | -
Copper (Cu+1) transport via diffusion (extracellular to periplasm) | Cu+ [extracellular space] <=> Cu+ [periplasm] | several | - | b0241 or b0929 or b1377 or b2215 | -
(R)-Propane-1,2-diol transport via diffusion (extracellular to periplasm) | "(R)-Propane-1,2-diol" [extracellular space] <=> (R)-Propane-1,2-diol [periplasm] | several | - | b0241 or b0929 or b1377 or b2215 | -
L-Prolinylglycine transport via diffusion (extracellular to periplasm) | L-Prolinylglycine [extracellular space] <=> L-Prolinylglycine [periplasm] | several | - | b0241 or b0929 or b1377 or b2215 | -
Fructose 6-phosphate transport via diffusion (extracellular to periplasm) | D-Fructose 6-phosphate [extracellular space] <=> D-Fructose 6-phosphate [periplasm] | several | - | b0241 or b0929 or b1377 or b2215 | -
D-glucosamine 6-phosphate transport via diffusion (extracellular to periplasm) | D-Glucosamine 6-phosphate [extracellular space] <=> D-Glucosamine 6-phosphate [periplasm] | several | - | b0241 or b0929 or b1377 or b2215 | -
L-Cysteinylglycine transport via diffusion (extracellular to periplasm) | Cys-Gly [extracellular space] <=> Cys Gly [periplasm] | several | - | b0241 or b0929 or b1377 or b2215 | -
Glutathione (ox) transport via diffusion (extracellular to periplasm) | Oxidized glutathione [extracellular space] <=> Oxidized glutathione [periplasm] | several | - | b0241 or b0929 or b1377 or b2215 | -
Glutathione transport via diffusion (extracellular to periplasm) | Reduced glutathione [extracellular space] <=> Reduced glutathione [periplasm] | several | - | b0241 or b0929 or b1377 or b2215 | -
L-galactonate transport via diffusion (extracellular to periplasm) | L-Galactonate [extracellular space] <=> L-Galactonate [periplasm] | several | - | b2215 or b1377 or b0929 or b0241 | -
D-Malate transport via diffusion (extracellular to periplasm) | D-Malate [extracellular space] <=> D-Malate [periplasm] | several | - | b1377 or b2215 or b0241 or b0929 | -
Orotate transport via diffusion (extracellular to periplasm) | Orotate [extracellular space] <=> Orotate [periplasm] | several | - | b1377 or b0929 or b2215 or b0241 | -
5-Dehydro-D-gluconate transport via diffusion (extracellular to periplasm) | 5-Dehydro-D-gluconate [extracellular space] <=> 5-Dehydro-D-gluconate [periplasm] | several | - | b1377 or b0241 or b0929 or b2215 | -
Tungstate transport via diffusion (extracellular to periplasm) | Tungstate [extracellular space] <=> Tungstate [periplasm] | several | - | b0929 or b2215 or b1377 or b0241 | -
5-Methylthio-D-ribose transport via proton diffusion (extracellular to periplasm) | 5-Methylthio-D-ribose [extracellular space] <=> 5-Methylthio-D-ribose [periplasm] | several | - | b1377 or b0929 or b2215 or b0241 | -
Propionate transport via diffusion | ppa [extracellular space] <=> Propionate (n-C3:0) [periplasm] | several | - | b0241 or b1377 or b0929 or b2215 | -
Psicoselysine transporter via diffusion (extracellular) | Psicoselysine [extracellular space] <=> Psicoselysine [periplasm] | several | - | b0929 or b2215 or b1377 or b0241 | -
Thymine transport via diffusion (extracellular to periplasm) | Thymine [extracellular space] <=> Thymine [periplasm] | several | - | b0241 or b1377 or b2215 or b0929 | -
L-alanyl-D-glutamate transport via diffusion (extracellular to periplasm) | L-alanine-D-glutamate [extracellular space] <=> L-alanine-D-glutamate [periplasm] | several | - | b2215 or b1377 or b0241 or b0929 | -
3-hydroxypropionate transport via diffusion (extracellular to periplasm) | 3-Hydroxypropanoate [extracellular space] <=> 3-Hydroxypropanoate [periplasm] | several | - | b1377 or b0929 or b2215 or b0241 | -
Minocycline transport via diffusion (extracellular to periplasm) | Minocycline [extracellular space] <=> Minocycline [periplasm] | several | - | b1377 or b0241 or b0929 or b2215 | -
Doxorubicin transport via diffusion (extracellular to periplasm) | Doxorubicin [extracellular space] <=> Doxorubicin [periplasm] | several | - | b0929 or b2215 or b1377 or b0241 | -
Selenate transport via diffusion (extracellular to periplasm) | Selenate [extracellular space] <=> Selenate [periplasm] | several | - | b1377 or b0929 or b2215 or b0241 | -
Methanol transport via diffusion (extracellular to periplasm) | Methanol [extracellular space] <=> Methanol [periplasm] | several | - | b0929 or b1377 or b2215 or b0241 | -
Tetracycline transport via diffusion (extracellular to periplasm) | Tetracycline [extracellular space] <=> Tetracycline [periplasm] | several | - | b0929 or b0241 or b1377 or b2215 | -
Chloramphenicol transport via diffusion (extracellular to periplasm) | Chloramphenicol [extracellular space] <=> Chloramphenicol [periplasm] | several | - | b2215 or b0929 or b1377 or b0241 | -
L-alanyl-L-glutamate transport via diffusion (extracellular to periplasm) | L-alanine-L-glutamate [extracellular space] <=> L-alanine-L-glutamate [periplasm] | several | - | b1377 or b0241 or b0929 or b2215 | -
Selenite transport via diffusion (extracellular to periplasm) | Selenite [extracellular space] <=> Selenite [periplasm] | several | - | b1377 or b0929 or b2215 or b0241 | -
D-tartrate transport via diffusion (extracellular to periplasm) | D-tartrate [extracellular space] <=> D-tartrate [periplasm] | several | - | b1377 or b2215 or b0241 or b0929 | -
Biotin transport via diffusion (extracellular to periplasm) | Biotin [extracellular space] <=> Biotin [periplasm] | several | - | b2215 or b1377 or b0241 or b0929 | -
Arbutin transport via diffusion (extracellular to periplasm) | arbt [extracellular space] => Arbutin [periplasm] | several | - | b2215 or b0929 or b1377 or b0241 | -
Pyridoxal transport via diffusion (extracellular) | Pyridoxal [extracellular space] <=> Pyridoxal [periplasm] | several | - | b2215 or b0929 or b1377 or b0241 | -
Pyridoxine transport via diffusion (extracellular) | Pyridoxine [extracellular space] <=> Pyridoxine [periplasm] | several | - | b2215 or b0929 or b1377 or b0241 | -
D-xylonate transport via diffusion (extracellular) | D-Xylonate [extracellular space] <=> D-Xylonate [periplasm] | several | - | b1377 or b0929 or b2215 | -
Pyridoxamine transport via diffusion (extracellular) | Pyridoxamine [extracellular space] <=> Pyridoxamine [periplasm] | several | - | b2215 or b0929 or b1377 or b0241 | -
Pseudouridine transport via diffusion (extracellular to periplasm) | Pseudouridine [extracellular space] <=> Pseudouridine [periplasm] | several | - | b0929 or b1377 or b2215 or b0241 | -
Chitobiose transport via diffusion (extracellular to periplasm) | "N,N-diacetylchitobiose" [extracellular space] <=> N,N'-diacetylchitobiose [periplasm] | several | - | b2215 or b0929 or b1377 or b0241 or b0681 | -
D-carnitine transport via diffusion (extracellular to periplasm) | D-Carnitine [extracellular space] <=> D-Carnitine [periplasm] | several | - | b1377 or b2215 or b0241 or b0929 | -
Cellobiose transport transport via diffusion extracellular to periplasm | cellobiose [extracellular space] <=> Cellobiose [periplasm] | several | - | b0241 or b1377 or b0929 or b2215 | -
Uric acid transport | Urate [extracellular space] <=> Urate [periplasm] | several | - | b2215 or b0241 or b0929 or b1377 | -
Fluoride transport via diffusion | Fluoride [periplasm] <=> Fluoride [extracellular space] | several | - | b0241 or b0929 or b2215 or b1377 | -
L cystine transport via diffusion extracellular to periplasm | L Cystine [extracellular space] <=> L Cystine [periplasm] | several | - | b0929 or b0241 or b1377 or b2215 | -
Fusidic acid transport via diffusion (extracellular to periplasm) | Fusidic acid [extracellular space] <=> Fusidic acid [periplasm] | several | - | b2215 or b0929 or b1377 or b0241 | -
Quinate transport via diffusion (extracellular to periplasm) | Quinate [extracellular space] <=> Quinate [periplasm] | several | - | b2215 or b1377 or b0241 or b0929 | -

Subsystem: Transport, Outer Membrane Porin